One subsystem of iAF1260_fromGAMS (auz107/DS_Lab), a genome-scale metabolic model of an organism or community that the file does not name: 32 reactions.
The model file names no subsystems; reactions are grouped by the subsystem or pathway that their identifiers have in BiGG, VMH, KEGG or MetaCyc, so a group may be only a fragment of its pathway.

1. acyl-CoA dehydrogenase (butanoyl-CoA), EC 1.3.3.6, 1.3.8.1, 1.3.8.7
   Butanoyl-CoA + Flavin adenine dinucleotide oxidized <-> Flavin adenine dinucleotide reduced + Crotonoyl-CoA  (cytosol)

2. _3-hydroxyacyl-CoA dehydratase (3-hydroxybutanoyl-CoA), EC 4.2.1.150, 4.2.1.17, 4.2.1.55
   (S)-3-Hydroxybutanoyl-CoA [cytosol] <-> H2O [periplasm] + Crotonoyl-CoA [cytosol]

3. acyl-CoA dehydrogenase (hexanoyl-CoA), EC 1.3.99.3
   Flavin adenine dinucleotide oxidized + Hexanoyl-CoA (n-C6:0CoA) <-> Flavin adenine dinucleotide reduced + trans-Hex-2-enoyl-CoA  (cytosol)

4. _3-hydroxyacyl-CoA dehydratase (3-hydroxyhexanoyl-CoA), EC 4.2.1.17, 4.2.1.74
   (S)-3-Hydroxyhexanoyl-CoA [cytosol] <-> H2O [periplasm] + trans-Hex-2-enoyl-CoA [cytosol]

5. acyl-CoA dehydrogenase (octanoyl-CoA), EC 1.3.3.6, 1.3.8.7, 1.3.8.8
   Flavin adenine dinucleotide oxidized + Octanoyl-CoA (n-C8:0CoA) <-> trans-Oct-2-enoyl-CoA + Flavin adenine dinucleotide reduced  (cytosol)

6. _3-hydroxyacyl-CoA dehydratase (3-hydroxyoctanoyl-CoA), EC 4.2.1.17, 4.2.1.74
   (S)-3-Hydroxyoctanoyl-CoA [cytosol] <-> H2O [periplasm] + trans-Oct-2-enoyl-CoA [cytosol]

7. acyl-CoA dehydrogenase (decanoyl-CoA), EC 1.3.99.3
   Flavin adenine dinucleotide oxidized + Decanoyl-CoA (n-C10:0CoA) <-> Flavin adenine dinucleotide reduced + trans-Dec-2-enoyl-CoA  (cytosol)

8. _3-hydroxyacyl-CoA dehydratase (3-hydroxydecanoyl-CoA), EC 4.2.1.17, 4.2.1.74
   (S)-3-Hydroxydecanoyl-CoA [cytosol] <-> H2O [periplasm] + trans-Dec-2-enoyl-CoA [cytosol]

9. acyl-CoA dehydrogenase (dodecanoyl-CoA), EC 1.3.3.6, 1.3.8.7, 1.3.8.8
   Flavin adenine dinucleotide oxidized + Dodecanoyl-CoA (n-C12:0CoA) <-> trans-Dodec-2-enoyl-CoA + Flavin adenine dinucleotide reduced  (cytosol)

10. _3-hydroxyacyl-CoA dehydratase (3-hydroxydodecanoyl-CoA), EC 4.2.1.17, 4.2.1.74
   (S)-3-Hydroxydodecanoyl-CoA [cytosol] <-> trans-Dodec-2-enoyl-CoA [cytosol] + H2O [periplasm]

11. acyl-CoA dehydrogenase (tetradecanoyl-CoA), EC 1.3.3.6, 1.3.8.7, 1.3.8.8
   Flavin adenine dinucleotide oxidized + Tetradecanoyl-CoA (n-C14:0CoA) <-> trans-Tetradec-2-enoyl-CoA + Flavin adenine dinucleotide reduced  (cytosol)

12. _3-hydroxyacyl-CoA dehydratase (3-hydroxytetradecanoyl-CoA), EC 4.2.1.17, 4.2.1.74
   (S)-3-Hydroxytetradecanoyl-CoA [cytosol] <-> trans-Tetradec-2-enoyl-CoA [cytosol] + H2O [periplasm]

13. acyl-CoA dehydrogenase (hexadecanoyl-CoA), EC 1.3.3.6, 1.3.8.7, 1.3.8.8
   Flavin adenine dinucleotide oxidized + Palmitoyl-CoA (n-C16:0CoA) <-> trans-Hexadec-2-enoyl-CoA + Flavin adenine dinucleotide reduced  (cytosol)

14. _3-hydroxyacyl-CoA dehydratase (3-hydroxyhexadecanoyl-CoA), EC 4.2.1.17, 4.2.1.74
   (S)-3-Hydroxyhexadecanoyl-CoA [cytosol] <-> H2O [periplasm] + trans-Hexadec-2-enoyl-CoA [cytosol]

15. acyl-CoA dehydrogenase (octadecanoyl-CoA)
   Flavin adenine dinucleotide oxidized + Stearoyl-CoA (n-C18:0CoA) <-> trans-Octadec-2-enoyl-CoA + Flavin adenine dinucleotide reduced  (cytosol)

16. _3-hydroxyacyl-CoA dehydratase (3-hydroxyoctadecanoyl-CoA), EC 4.2.1.134, 4.2.1.17
   (S)-3-Hydroxyoctadecanoyl-CoA [cytosol] <-> trans-Octadec-2-enoyl-CoA [cytosol] + H2O [periplasm]

17. _3-hydroxyacyl-CoA dehydrogenase (acetoacetyl-CoA), EC 1.1.1.35
   (S)-3-Hydroxybutanoyl-CoA [cytosol] + Nicotinamide adenine dinucleotide [cytosol] -> Nicotinamide adenine dinucleotide - reduced [cytosol] + Acetoacetyl-CoA [cytosol] + H+ [periplasm]

18. acetyl-CoA C-acetyltransferase, EC 2.3.1.9
   2 Acetyl-CoA <-> Coenzyme A + Acetoacetyl-CoA  (cytosol)

19. _3-ketoacyl-CoA thiolase, EC 2.3.1.9
   Coenzyme A + Acetoacetyl-CoA -> 2 Acetyl-CoA  (cytosol)

20. acetyl-CoA carboxylase, EC 6.4.1.2
   Acetyl-CoA [cytosol] + ATP [cytosol] + Bicarbonate [cytosol] -> H+ [periplasm] + Phosphate [periplasm] + ADP [cytosol] + Malonyl-CoA [cytosol]

21. Malonyl-CoA-ACP transacylase, EC 2.3.1.-, 2.3.1.0, 2.3.1.39
   acyl carrier protein + Malonyl-CoA <-> Malonyl-[acyl-carrier protein] + Coenzyme A  (cytosol)

22. beta-ketoacyl-ACP synthase, EC 2.3.1.-, 2.3.1.179, 2.3.1.180
   H+ [periplasm] + Malonyl-[acyl-carrier protein] [cytosol] + Acetyl-ACP [cytosol] -> CO2 [periplasm] + acyl carrier protein [cytosol] + Acetoacetyl-ACP [cytosol]

23. Acetyl-CoA ACP transacylase, EC 2.3.1.-, 2.3.1.179, 2.3.1.180
   Acetyl-CoA + acyl carrier protein <-> Coenzyme A + Acetyl-ACP  (cytosol)

24. beta-ketoacyl-ACP synthase (2), EC 2.3.1.180
   Acetyl-CoA [cytosol] + H+ [periplasm] + Malonyl-[acyl-carrier protein] [cytosol] -> Coenzyme A [cytosol] + CO2 [periplasm] + Acetoacetyl-ACP [cytosol]

25. Malonyl-ACP decarboxylase, EC 2.3.1, 4.1.1.87
   H+ [periplasm] + Malonyl-[acyl-carrier protein] [cytosol] -> Acetyl-ACP [cytosol] + CO2 [periplasm]

26. _3-hydroxyacyl-CoA dehydrogenase (3-oxohexanoyl-CoA), EC 1.1.1.211, 1.1.1.35
   Nicotinamide adenine dinucleotide [cytosol] + (S)-3-Hydroxyhexanoyl-CoA [cytosol] -> Nicotinamide adenine dinucleotide - reduced [cytosol] + H+ [periplasm] + 3-Oxohexanoyl-CoA [cytosol]

27. _3-hydroxyacyl-CoA dehydrogenase (3-oxooctanoyl-CoA), EC 1.1.1.211, 1.1.1.35
   Nicotinamide adenine dinucleotide [cytosol] + (S)-3-Hydroxyoctanoyl-CoA [cytosol] -> Nicotinamide adenine dinucleotide - reduced [cytosol] + H+ [periplasm] + 3-Oxooctanoyl-CoA [cytosol]

28. _3-hydroxyacyl-CoA dehydrogenase (3-oxodecanoyl-CoA), EC 1.1.1.211, 1.1.1.35
   Nicotinamide adenine dinucleotide [cytosol] + (S)-3-Hydroxydecanoyl-CoA [cytosol] -> 3-Oxodecanoyl-CoA [cytosol] + Nicotinamide adenine dinucleotide - reduced [cytosol] + H+ [periplasm]

29. _3-hydroxyacyl-CoA dehydrogenase (3-oxododecanoyl-CoA), EC 1.1.1.211, 1.1.1.35
   Nicotinamide adenine dinucleotide [cytosol] + (S)-3-Hydroxydodecanoyl-CoA [cytosol] -> Nicotinamide adenine dinucleotide - reduced [cytosol] + 3-Oxododecanoyl-CoA [cytosol] + H+ [periplasm]

30. _3-hydroxyacyl-CoA dehydrogenase (3-oxotetradecanoyl-CoA), EC 1.1.1.211, 1.1.1.35
   Nicotinamide adenine dinucleotide [cytosol] + (S)-3-Hydroxytetradecanoyl-CoA [cytosol] -> Nicotinamide adenine dinucleotide - reduced [cytosol] + H+ [periplasm] + 3-Oxotetradecanoyl-CoA [cytosol]

31. _3-hydroxyacyl-CoA dehydrogenase (3-oxohexadecanoyl-CoA), EC 1.1.1.211, 1.1.1.35
   (S)-3-Hydroxyhexadecanoyl-CoA [cytosol] + Nicotinamide adenine dinucleotide [cytosol] -> Nicotinamide adenine dinucleotide - reduced [cytosol] + 3-Oxohexadecanoyl-CoA [cytosol] + H+ [periplasm]

32. _3-hydroxyacyl-CoA dehydrogenase (3-oxooctadecanoyl-CoA), EC 1.1.1.35
   Nicotinamide adenine dinucleotide [cytosol] + (S)-3-Hydroxyoctadecanoyl-CoA [cytosol] -> Nicotinamide adenine dinucleotide - reduced [cytosol] + H+ [periplasm] + 3-Oxooctadecanoyl-CoA [cytosol]

Subsystem: Membrane Lipid Metabolism